One subsystem of Path2Models BMID000000140509, a genome-scale metabolic model of Pedobacter saltans (strain ATCC 51119 / DSM 12145 / JCM 21818 / LMG 10337 / NBRC 100064 / NCIMB 13643): 20 reactions and 11 genes.
The model assigns no subsystems; reactions are grouped by the KEGG pathway of their KEGG reaction, so a group may be only a fragment of its pathway. Arrows are two-way because the pipeline did not curate directions.

reaction | equation | compartment | EC | gene rule | PMID
butanoyl-CoA:acetyl-CoA C-butanoyltransferase | CoA + 3-oxohexanoyl-CoA <-> acetyl-CoA(4-) + butanoyl-CoA | intracellular | 2.3.1.155, 2.3.1.16, 2.3.1.9 | Pedsa_3511 or Pedsa_2596 | -
Hexanoyl-CoA:acetyl-CoA C-acyltransferase | CoA + 3-oxooctanoyl-CoA <-> acetyl-CoA(4-) + hexanoyl-CoA | intracellular | 2.3.1.155, 2.3.1.16, 2.3.1.9 | Pedsa_2596 | -
Octanoyl-CoA:acetyl-CoA C-acyltransferase | CoA + 3-oxodecanoyl-CoA <-> acetyl-CoA(4-) + octanoyl-CoA(4-) | intracellular | 2.3.1.155, 2.3.1.16, 2.3.1.9 | Pedsa_2596 | -
Decanoyl-CoA:acetyl-CoA C-acyltransferase | CoA + 3-oxolauroyl-CoA <-> acetyl-CoA(4-) + decanoyl-CoA | intracellular | 2.3.1.155, 2.3.1.16, 2.3.1.9 | Pedsa_2596 | -
Lauroyl-CoA:acetyl-CoA C-acyltransferase | CoA + 3-oxotetradecanoyl-CoA <-> acetyl-CoA(4-) + lauroyl-CoA(4-) | intracellular | 2.3.1.155, 2.3.1.16, 2.3.1.9 | Pedsa_2596 | -
myristoyl-CoA:acetylCoA C-myristoyltransferase | CoA + 3-oxopalmitoyl-CoA(4-) <-> acetyl-CoA(4-) + myristoyl-CoA(4-) | intracellular | 2.3.1.155, 2.3.1.16, 2.3.1.9 | Pedsa_2596 | -
Acetyl-CoA:acetyl-CoA C-acetyltransferase | CoA + acetoacetyl-CoA(4-) <-> 2 acetyl-CoA(4-) | intracellular | 2.3.1.16, 2.3.1.9 | Pedsa_3511 | -
Glutaryl-CoA:(acceptor) 2,3-oxidoreductase (decarboxylating) | H(+) + CO(2) + crotonoyl-CoA(4-) + FADH2 <-> 2 H(+) + glutaryl-CoA(5-) + FAD | intracellular | 1.3.8.6, 1.3.99.7 | Pedsa_2016 | -
Palmitate:CoA ligase (AMP-forming) | diphosphate(3-) + AMP + palmitoyl-CoA <-> palmitate + CoA + ATP | intracellular | 6.2.1.12, 6.2.1.3 | Pedsa_1002 or Pedsa_2551 | -
(S)-3-Hydroxybutanoyl-CoA hydro-lyase | H2O + crotonoyl-CoA(4-) <-> (S)-3-hydroxybutanoyl-CoA(4-) | intracellular | 4.2.1.-, 4.2.1.116, 4.2.1.17, 4.2.1.55 | Pedsa_2784 or MetaCyc_GHB2_3653_MONOMER | -
(S)-3-Hydroxybutanoyl-CoA:NAD+ oxidoreductase | H(+) + NADH(2-) + acetoacetyl-CoA(4-) <-> (S)-3-hydroxybutanoyl-CoA(4-) + NAD(+) | intracellular | 1.1.1.157, 1.1.1.211, 1.1.1.35 | Pedsa_2594 | -
(S)-hydroxyhexanoyl-CoA:NAD+ oxidoreductase | H(+) + NADH(2-) + 3-oxohexanoyl-CoA <-> (S)-3-hydroxyhexanoyl-CoA + NAD(+) | intracellular | 1.1.1.211, 1.1.1.35 | Pedsa_2594 | -
(S)-hydroxyoctanoyl-CoA:NAD+ oxidoreductase | H(+) + NADH(2-) + 3-oxooctanoyl-CoA <-> (S)-3-hydroxyoctanoyl-CoA + NAD(+) | intracellular | 1.1.1.211, 1.1.1.35 | Pedsa_2594 | -
(S)-hydroxydecanoyl-CoA:NAD+ oxidoreductase | H(+) + NADH(2-) + 3-oxodecanoyl-CoA <-> (S)-3-hydroxydecanoyl-CoA + NAD(+) | intracellular | 1.1.1.211, 1.1.1.35 | Pedsa_2594 | -
(S)-Hydroxydecanoyl-CoA hydro-lyase | H2O + trans-dec-2-enoyl-CoA <-> (S)-3-hydroxydecanoyl-CoA | intracellular | 4.2.1.17, 4.2.1.74 | MetaCyc_GHB2_3653_MONOMER | -
(S)-3-hydroxydodecanoyl-CoA:NAD+ oxidoreductase | H(+) + NADH(2-) + 3-oxolauroyl-CoA <-> (S)-3-hydroxylauroyl-CoA + NAD(+) | intracellular | 1.1.1.211, 1.1.1.35 | Pedsa_2594 | -
(S)-3-Hydroxytetradecanoyl-CoA:NAD+ oxidoreductase | H(+) + NADH(2-) + 3-oxotetradecanoyl-CoA <-> (S)-3-hydroxytetradecanoyl-CoA + NAD(+) | intracellular | 1.1.1.211, 1.1.1.35 | Pedsa_2594 | -
(S)-3-Hydroxyhexadecanoyl-CoA:NAD+ oxidoreductase | H(+) + NADH(2-) + 3-oxopalmitoyl-CoA(4-) <-> NAD(+) + (S)-3-hydroxypalmitoyl-CoA | intracellular | 1.1.1.211, 1.1.1.35 | Pedsa_2594 | -
Aldehyde:NAD+ oxidoreductase | H2O + aldehyde + NAD(+) <-> 2 H(+) + NADH(2-) + fatty acid anion | intracellular | 1.2.1.3, 1.2.1.5 | MetaCyc_GHB2_804_MONOMER | -
primary_alcohol:NAD+ oxidoreductase | H(+) + NADH(2-) + aldehyde <-> NAD(+) + a primary alcohol | intracellular | 1.1.1.1, 1.1.1.71 | MetaCyc_GHB2_3603_MONOMER or MetaCyc_GHB2_3835_MONOMER | -

Genes: Pedsa_2594, Pedsa_3511, Pedsa_2596, Pedsa_2016, Pedsa_1002, Pedsa_2551, Pedsa_2784, MetaCyc_GHB2_3653_MONOMER, MetaCyc_GHB2_804_MONOMER, MetaCyc_GHB2_3603_MONOMER, MetaCyc_GHB2_3835_MONOMER

Subsystem: Fatty acid degradation